Pathway: Fatty acid degradation - Pseudomonas sp. NC02
KEGG pathway psnc00071
Organism: Pseudomonas sp. NC02 (Prokaryotes > Bacteria > other Gammaproteobacteria > Pseudomonas)
Genes are placed on KEGG's reference pathway by orthology. The organism may not use every step.
Only part of this genome's gene assignments is listed here.
Class: Metabolism > Lipid metabolism

## beta-Oxidation (module M00087, complete in this genome)
Step 1: Palmitoyl-CoA => trans-Hexadec-2-enoyl-CoA. Palmitoyl-CoA + FAD <=> trans-Hexadec-2-enoyl-CoA + FADH2 (R01279, EC 1.3.8.7, 1.3.8.8). Catalysed by acyl-CoA dehydrogenase: C0058_08560, C0058_12320, C0058_17850, C0058_21360; long-chain-acyl-CoA dehydrogenase: C0058_27640.
Step 2: trans-Hexadec-2-enoyl-CoA <=> (S)-3-Hydroxyhexadecanoyl-CoA. (S)-3-Hydroxyhexadecanoyl-CoA <=> trans-Hexadec-2-enoyl-CoA + H2O (R04738, EC 4.2.1.17). Catalysed by enoyl-CoA hydratase: C0058_10095, C0058_16035; 3-hydroxyacyl-CoA dehydrogenase / enoyl-CoA hydratase / 3-hydroxybutyryl-CoA epimerase: C0058_23915; 3-hydroxyacyl-CoA dehydrogenase / enoyl-CoA hydratase / 3-hydroxybutyryl-CoA epimerase / enoyl-CoA isomerase: fadB (C0058_08730).
Step 3: (S)-3-Hydroxyhexadecanoyl-CoA <=> 3-Oxopalmitoyl-CoA. (S)-3-Hydroxyhexadecanoyl-CoA + NAD+ <=> 3-Oxopalmitoyl-CoA + NADH + H+ (R04737, EC 1.1.1.35). Catalysed by 3-hydroxyacyl-CoA dehydrogenase / enoyl-CoA hydratase / 3-hydroxybutyryl-CoA epimerase: C0058_23915; 3-hydroxyacyl-CoA dehydrogenase / enoyl-CoA hydratase / 3-hydroxybutyryl-CoA epimerase / enoyl-CoA isomerase: fadB.
Step 4: 3-Oxopalmitoyl-CoA <=> Tetradecanoyl-CoA + Acetyl-CoA. Tetradecanoyl-CoA + Acetyl-CoA <=> CoA + 3-Oxopalmitoyl-CoA (R03991, EC 2.3.1.16). Catalysed by acetyl-CoA acyltransferase: fadA (C0058_08735), C0058_10025.
Step 5: Tetradecanoyl-CoA => trans-Tetradec-2-enoyl-CoA. Tetradecanoyl-CoA + FAD <=> trans-Tetradec-2-enoyl-CoA + FADH2 (R03990, EC 1.3.8.7, 1.3.8.8). Catalysed by acyl-CoA dehydrogenase: C0058_08560, C0058_12320, C0058_17850, C0058_21360; long-chain-acyl-CoA dehydrogenase: C0058_27640.
Step 6: trans-Tetradec-2-enoyl-CoA <=> (S)-3-Hydroxytetradecanoyl-CoA. (S)-3-Hydroxytetradecanoyl-CoA <=> trans-Tetradec-2-enoyl-CoA + H2O (R04740, EC 4.2.1.17). Catalysed by enoyl-CoA hydratase: C0058_10095, C0058_16035; 3-hydroxyacyl-CoA dehydrogenase / enoyl-CoA hydratase / 3-hydroxybutyryl-CoA epimerase: C0058_23915; 3-hydroxyacyl-CoA dehydrogenase / enoyl-CoA hydratase / 3-hydroxybutyryl-CoA epimerase / enoyl-CoA isomerase: fadB.
Step 7: (S)-3-Hydroxytetradecanoyl-CoA <=> 3-Oxotetradecanoyl-CoA. (S)-3-Hydroxytetradecanoyl-CoA + NAD+ <=> 3-Oxotetradecanoyl-CoA + NADH (R04739, EC 1.1.1.35). Catalysed by 3-hydroxyacyl-CoA dehydrogenase / enoyl-CoA hydratase / 3-hydroxybutyryl-CoA epimerase: C0058_23915; 3-hydroxyacyl-CoA dehydrogenase / enoyl-CoA hydratase / 3-hydroxybutyryl-CoA epimerase / enoyl-CoA isomerase: fadB.
Step 8: 3-Oxotetradecanoyl-CoA <=> Lauroyl-CoA + Acetyl-CoA. Lauroyl-CoA + Acetyl-CoA <=> CoA + 3-Oxotetradecanoyl-CoA (R03858, EC 2.3.1.16). Catalysed by acetyl-CoA acyltransferase: fadA, C0058_10025.
Step 9: Lauroyl-CoA => 2-trans-Dodecenoyl-CoA. Lauroyl-CoA + FAD <=> 2-trans-Dodecenoyl-CoA + FADH2 (R03857, EC 1.3.8.7, 1.3.8.8). Catalysed by acyl-CoA dehydrogenase: C0058_08560, C0058_12320, C0058_17850, C0058_21360; long-chain-acyl-CoA dehydrogenase: C0058_27640.
Step 10: 2-trans-Dodecenoyl-CoA <=> (S)-3-Hydroxydodecanoyl-CoA. (S)-3-Hydroxydodecanoyl-CoA <=> 2-trans-Dodecenoyl-CoA + H2O (R04170, EC 4.2.1.17). Catalysed by enoyl-CoA hydratase: C0058_10095, C0058_16035; 3-hydroxyacyl-CoA dehydrogenase / enoyl-CoA hydratase / 3-hydroxybutyryl-CoA epimerase: C0058_23915; 3-hydroxyacyl-CoA dehydrogenase / enoyl-CoA hydratase / 3-hydroxybutyryl-CoA epimerase / enoyl-CoA isomerase: fadB.
Step 11: (S)-3-Hydroxydodecanoyl-CoA <=> 3-Oxododecanoyl-CoA. (S)-3-Hydroxydodecanoyl-CoA + NAD+ <=> 3-Oxododecanoyl-CoA + NADH + H+ (R04741, EC 1.1.1.35). Catalysed by 3-hydroxyacyl-CoA dehydrogenase / enoyl-CoA hydratase / 3-hydroxybutyryl-CoA epimerase: C0058_23915; 3-hydroxyacyl-CoA dehydrogenase / enoyl-CoA hydratase / 3-hydroxybutyryl-CoA epimerase / enoyl-CoA isomerase: fadB.
Step 12: 3-Oxododecanoyl-CoA <=> Decanoyl-CoA + Acetyl-CoA. Decanoyl-CoA + Acetyl-CoA <=> CoA + 3-Oxododecanoyl-CoA (R04742, EC 2.3.1.16). Catalysed by acetyl-CoA acyltransferase: fadA, C0058_10025.
Step 13: Decanoyl-CoA => trans-Dec-2-enoyl-CoA. Decanoyl-CoA + FAD <=> trans-Dec-2-enoyl-CoA + FADH2 (R04754, EC 1.3.8.7, 1.3.8.8). Catalysed by acyl-CoA dehydrogenase: C0058_08560, C0058_12320, C0058_17850, C0058_21360; long-chain-acyl-CoA dehydrogenase: C0058_27640.
Step 14: trans-Dec-2-enoyl-CoA <=> (S)-Hydroxydecanoyl-CoA. (S)-Hydroxydecanoyl-CoA <=> trans-Dec-2-enoyl-CoA + H2O (R04744, EC 4.2.1.17). Catalysed by enoyl-CoA hydratase: C0058_10095, C0058_16035; 3-hydroxyacyl-CoA dehydrogenase / enoyl-CoA hydratase / 3-hydroxybutyryl-CoA epimerase: C0058_23915; 3-hydroxyacyl-CoA dehydrogenase / enoyl-CoA hydratase / 3-hydroxybutyryl-CoA epimerase / enoyl-CoA isomerase: fadB.
Step 15: (S)-Hydroxydecanoyl-CoA <=> 3-Oxodecanoyl-CoA. Reaction R04743.
Step 16: 3-Oxodecanoyl-CoA <=> Octanoyl-CoA + Acetyl-CoA. Octanoyl-CoA + Acetyl-CoA <=> CoA + 3-Oxodecanoyl-CoA (R03778, EC 2.3.1.16). Catalysed by acetyl-CoA acyltransferase: fadA, C0058_10025.
Step 17: Octanoyl-CoA => trans-Oct-2-enoyl-CoA. Octanoyl-CoA + FAD <=> trans-Oct-2-enoyl-CoA + FADH2 (R03777, EC 1.3.8.7, 1.3.8.8). Catalysed by acyl-CoA dehydrogenase: C0058_08560, C0058_12320, C0058_17850, C0058_21360; long-chain-acyl-CoA dehydrogenase: C0058_27640.
Step 18: trans-Oct-2-enoyl-CoA <=> (S)-3-Hydroxyoctanoyl-CoA. (S)-3-Hydroxyoctanoyl-CoA <=> trans-Oct-2-enoyl-CoA + H2O (R04746, EC 4.2.1.17). Catalysed by enoyl-CoA hydratase: C0058_10095, C0058_16035; 3-hydroxyacyl-CoA dehydrogenase / enoyl-CoA hydratase / 3-hydroxybutyryl-CoA epimerase: C0058_23915; 3-hydroxyacyl-CoA dehydrogenase / enoyl-CoA hydratase / 3-hydroxybutyryl-CoA epimerase / enoyl-CoA isomerase: fadB.
Step 19: (S)-3-Hydroxyoctanoyl-CoA <=> 3-Oxooctanoyl-CoA. (S)-3-Hydroxyoctanoyl-CoA + NAD+ <=> 3-Oxooctanoyl-CoA + NADH + H+ (R04745, EC 1.1.1.35). Catalysed by 3-hydroxyacyl-CoA dehydrogenase / enoyl-CoA hydratase / 3-hydroxybutyryl-CoA epimerase: C0058_23915; 3-hydroxyacyl-CoA dehydrogenase / enoyl-CoA hydratase / 3-hydroxybutyryl-CoA epimerase / enoyl-CoA isomerase: fadB.
Step 20: 3-Oxooctanoyl-CoA <=> Hexanoyl-CoA + Acetyl-CoA. Hexanoyl-CoA + Acetyl-CoA <=> CoA + 3-Oxooctanoyl-CoA (R04747, EC 2.3.1.16). Catalysed by acetyl-CoA acyltransferase: fadA, C0058_10025.
Step 21: Hexanoyl-CoA => trans-Hex-2-enoyl-CoA. Hexanoyl-CoA + FAD <=> trans-Hex-2-enoyl-CoA + FADH2 (R04751, EC 1.3.8.1, 1.3.8.7, 1.3.8.8). Catalysed by butyryl-CoA dehydrogenase: C0058_16030; acyl-CoA dehydrogenase: C0058_08560, C0058_12320, C0058_17850, C0058_21360; long-chain-acyl-CoA dehydrogenase: C0058_27640.
Step 22: trans-Hex-2-enoyl-CoA <=> (S)-Hydroxyhexanoyl-CoA. (S)-Hydroxyhexanoyl-CoA <=> trans-Hex-2-enoyl-CoA + H2O (R04749, EC 4.2.1.17). Catalysed by enoyl-CoA hydratase: C0058_10095, C0058_16035; 3-hydroxyacyl-CoA dehydrogenase / enoyl-CoA hydratase / 3-hydroxybutyryl-CoA epimerase: C0058_23915; 3-hydroxyacyl-CoA dehydrogenase / enoyl-CoA hydratase / 3-hydroxybutyryl-CoA epimerase / enoyl-CoA isomerase: fadB.
Step 23: (S)-Hydroxyhexanoyl-CoA <=> 3-Oxohexanoyl-CoA. (S)-Hydroxyhexanoyl-CoA + NAD+ <=> 3-Oxohexanoyl-CoA + NADH + H+ (R04748, EC 1.1.1.35). Catalysed by 3-hydroxyacyl-CoA dehydrogenase / enoyl-CoA hydratase / 3-hydroxybutyryl-CoA epimerase: C0058_23915; 3-hydroxyacyl-CoA dehydrogenase / enoyl-CoA hydratase / 3-hydroxybutyryl-CoA epimerase / enoyl-CoA isomerase: fadB.
Step 24: 3-Oxohexanoyl-CoA <=> Butanoyl-CoA + Acetyl-CoA. Acetyl-CoA + Butanoyl-CoA <=> CoA + 3-Oxohexanoyl-CoA (R01177, EC 2.3.1.16, 2.3.1.9). Catalysed by acetyl-CoA C-acetyltransferase: C0058_03320, C0058_16025, C0058_18740, C0058_19695, C0058_23920; acetyl-CoA acyltransferase: fadA, C0058_10025.
Step 25: Butanoyl-CoA => Crotonoyl-CoA. Butanoyl-CoA + FAD <=> FADH2 + Crotonoyl-CoA (R01175, EC 1.3.8.1, 1.3.8.7). Catalysed by butyryl-CoA dehydrogenase: C0058_16030; acyl-CoA dehydrogenase: C0058_08560, C0058_12320, C0058_17850, C0058_21360.
Step 26: Crotonoyl-CoA <=> (S)-3-Hydroxybutanoyl-CoA. (S)-3-Hydroxybutanoyl-CoA <=> Crotonoyl-CoA + H2O (R03026, EC 4.2.1.17). Catalysed by enoyl-CoA hydratase: C0058_10095, C0058_16035; 3-hydroxyacyl-CoA dehydrogenase / enoyl-CoA hydratase / 3-hydroxybutyryl-CoA epimerase: C0058_23915; 3-hydroxyacyl-CoA dehydrogenase / enoyl-CoA hydratase / 3-hydroxybutyryl-CoA epimerase / enoyl-CoA isomerase: fadB.
Step 27: (S)-3-Hydroxybutanoyl-CoA <=> Acetoacetyl-CoA. (S)-3-Hydroxybutanoyl-CoA + NAD+ <=> Acetoacetyl-CoA + NADH + H+ (R01975, EC 1.1.1.35). Catalysed by 3-hydroxyacyl-CoA dehydrogenase / enoyl-CoA hydratase / 3-hydroxybutyryl-CoA epimerase: C0058_23915; 3-hydroxyacyl-CoA dehydrogenase / enoyl-CoA hydratase / 3-hydroxybutyryl-CoA epimerase / enoyl-CoA isomerase: fadB.
Step 28: Acetoacetyl-CoA <=> Acetyl-CoA. 2 Acetyl-CoA <=> CoA + Acetoacetyl-CoA (R00238, EC 2.3.1.16, 2.3.1.9). Catalysed by acetyl-CoA C-acetyltransferase: C0058_03320, C0058_16025, C0058_18740, C0058_19695, C0058_23920; acetyl-CoA acyltransferase: fadA, C0058_10025.

## Further reactions
Hexadecanoic acid <=> Palmitoyl-CoA. ATP + Hexadecanoic acid + CoA <=> AMP + Palmitoyl-CoA + Diphosphate (R01280, EC 6.2.1.3). Catalysed by long-chain-fatty-acid---CoA ligase: C0058_18735, C0058_23040, C0058_25040, C0058_25045.
(S)-3-Hydroxybutanoyl-CoA <=> (R)-3-Hydroxybutanoyl-CoA (R03276, EC 5.1.2.3). Catalysed by 3-hydroxyacyl-CoA dehydrogenase / enoyl-CoA hydratase / 3-hydroxybutyryl-CoA epimerase: C0058_23915; 3-hydroxyacyl-CoA dehydrogenase / enoyl-CoA hydratase / 3-hydroxybutyryl-CoA epimerase / enoyl-CoA isomerase: fadB.
Glutaryl-CoA => Crotonoyl-CoA. Glutaryl-CoA + FAD <=> FADH2 + Crotonoyl-CoA + CO2 (R02487, EC 1.3.8.6). Catalysed by glutaryl-CoA dehydrogenase: C0058_00590.
cis,cis-3,6-Dodecadienoyl-CoA <=> trans,cis-Lauro-2,6-dienoyl-CoA (R04756, EC 5.3.3.8). Catalysed by 3-hydroxyacyl-CoA dehydrogenase / enoyl-CoA hydratase / 3-hydroxybutyryl-CoA epimerase / enoyl-CoA isomerase: fadB.
Primary alcohol <=> Aldehyde. Primary alcohol + NAD+ <=> Aldehyde + NADH + H+ (R00623, EC 1.1.1.1). Catalysed by S-(hydroxymethyl)glutathione dehydrogenase / alcohol dehydrogenase: C0058_06355; alcohol dehydrogenase: C0058_07020, C0058_13140.
Aldehyde <=> Fatty acid. Aldehyde + NAD+ + H2O <=> Fatty acid + NADH + H+ (R00631, EC 1.2.1.3). Catalysed by aldehyde dehydrogenase (NAD+): C0058_22235, C0058_22265.
Fatty acid => omega-Hydroxy fatty acid. Fatty acid + Oxygen + 2 Reduced rubredoxin + 2 H+ <=> omega-Hydroxy fatty acid + 2 Oxidized rubredoxin + H2O (R01347, EC 1.14.15.3). Catalysed by alkane 1-monooxygenase: C0058_18780.
Oxidized rubredoxin => Reduced rubredoxin. 2 Reduced rubredoxin + NAD+ + H+ <=> 2 Oxidized rubredoxin + NADH (R02000, EC 1.18.1.1). Catalysed by rubredoxin---NAD+ reductase: C0058_31960.
Reduced rubredoxin + Alkane => Primary alcohol + Oxidized rubredoxin. Alkane + 2 Reduced rubredoxin + Oxygen + 2 H+ <=> 2 Oxidized rubredoxin + Primary alcohol + H2O (R02281, EC 1.14.15.3). Catalysed by alkane 1-monooxygenase: C0058_18780.

## Modules complete in this genome
beta-Oxidation, acyl-CoA synthesis (M00086)
beta-Oxidation (M00087)
